AGORA 1.03 Escherichia sp. 4_1_40B: Reactions with no subsystem
Organism: Escherichia sp. 4_1_40B
30 reactions and 70 genes.

1. ATP synthase (four protons for one ATP)
   ADP [cytosol] + 4 H+ [extracellular space] + phosphate [cytosol] => ATP [cytosol] + H2O [cytosol] + 3 H+ [cytosol]
   Genes: 457401.3.peg.3947 and 457401.3.peg.3948 and 457401.3.peg.3949 and 457401.3.peg.3950 and 457401.3.peg.3951 and 457401.3.peg.3952 and 457401.3.peg.3953 and 457401.3.peg.3954 and 457401.3.peg.3955

2. cytochrome oxidase bd (ubiquinol-8: 2 protons)
   2 H+ [cytosol] + 0.5 O2 [cytosol] + Ubiquinol-8 [cytosol] => H2O [cytosol] + 2 H+ [extracellular space] + Ubiquinone-8 [cytosol]
   Genes: (457401.3.peg.1215 and 457401.3.peg.1216) or (457401.3.peg.1313 and 457401.3.peg.1314) or (457401.3.peg.1781 and 457401.3.peg.1782) or 457401.3.peg.1794 or (457401.3.peg.2234 and 457401.3.peg.2235 and 457401.3.peg.2236 and 457401.3.peg.2237)

3. formate dehydrogenase (quinone-8: 2 protons), EC 1.2.2.1
   Formate [cytosol] + 3 H+ [cytosol] + Ubiquinone-8 [cytosol] => CO2 [cytosol] + 2 H+ [extracellular space] + Ubiquinol-8 [cytosol]
   Genes: 457401.3.peg.3357 and 457401.3.peg.4506 and 457401.3.peg.4507 and 457401.3.peg.4508 and 457401.3.peg.564 and 457401.3.peg.565 and 457401.3.peg.566

4. FMNH2-dependent monooxygenase, EC 1.14.14.5
   Reduced FMN + Isethionic acid + O2 => FMN + glycolaldehyde + H2O + H+ + Sulfite  (cytosol)
   Genes: 457401.3.peg.1259

5. FMNH2-dependent monooxygenase (methanesulfonate), EC 1.14.14.34, 1.14.14.5, 1.14.14.
   Reduced FMN + methanesulfonate + O2 => formaldehyde + FMN + H2O + H+ + Sulfite  (cytosol)
   Genes: 457401.3.peg.1259

6. FMNH2-dependent monooxygenase (ethanesulfonate)
   ethanesulfonate + Reduced FMN + O2 => acetaldehyde + FMN + H2O + H+ + Sulfite  (cytosol)
   Genes: 457401.3.peg.1259

7. FMNH2-dependent monooxygenase (butanesulfonate), EC 1.14.14.5
   butanesulfonate + Reduced FMN + O2 => Butanal + FMN + H2O + H+ + Sulfite  (cytosol)
   Genes: 457401.3.peg.1259

8. FMN-dependent monooxygenase (hexanesulfonate)
   Reduced FMN + hexanesulfonate + O2 => FMN + H2O + H+ + hexanal + Sulfite  (cytosol)
   Genes: 457401.3.peg.1259

9. FMNH2-dependent monooxygenase (sulfoacetate)
   Reduced FMN + O2 + sulfoacetate => FMN + glyoxylate + H2O + H+ + Sulfite  (cytosol)
   Genes: 457401.3.peg.1259

10. frdo, EC 1.18.1.2
   Reduced ferredoxin + NADP+ => Oxidized ferredoxin + H+ + NADPH  (cytosol)
   Genes: 457401.3.peg.4473

11. hydrogenase (ubiquinone-8: 2 protons)
   Hydrogen [cytosol] + 2 H+ [cytosol] + Ubiquinone-8 [cytosol] => 2 H+ [extracellular space] + Ubiquinol-8 [cytosol]
   Genes: (457401.3.peg.1216 and 457401.3.peg.1220 and 457401.3.peg.1221 and 457401.3.peg.1222 and 457401.3.peg.1782 and 457401.3.peg.2820 and 457401.3.peg.2821 and 457401.3.peg.2822 and 457401.3.peg.2823 and 457401.3.peg.2824 and 457401.3.peg.2825 and 457401.3.peg.918) or (457401.3.peg.3190 and 457401.3.peg.3193)

12. NADH dehydrogenase (ubiquinone-8 )
   H+ + NADH + Ubiquinone-8 => NAD+ + Ubiquinol-8  (cytosol)
   Genes: 457401.3.peg.1082

13. NADH dehydrogenase (ubiquinone-8 & 3.5 protons), EC 1.6.5.3
   4.5 H+ [cytosol] + NADH [cytosol] + Ubiquinone-8 [cytosol] => 3.5 H+ [extracellular space] + NAD+ [cytosol] + Ubiquinol-8 [cytosol]
   Genes: 457401.3.peg.1589 and 457401.3.peg.1590 and 457401.3.peg.1591 and 457401.3.peg.1592 and 457401.3.peg.1593 and 457401.3.peg.1594 and 457401.3.peg.1595 and 457401.3.peg.1596 and 457401.3.peg.1597 and 457401.3.peg.1598 and 457401.3.peg.1599 and 457401.3.peg.1600 and 457401.3.peg.1601

14. Cytochrome c nitrite reductase
   6 Ferricytochrome c + 2 H2O + Ammonium <=> 6 Ferrocytochrome C + 8 H+ + Nitrite  (cytosol)
   Genes: 457401.3.peg.3347

15. nitrite Reductase (NADH), EC 1.7.1.15, 1.7.1.4
   5 H+ + 3 NADH + Nitrite => 2 H2O + 3 NAD+ + Ammonium  (cytosol)
   Genes: 457401.3.peg.4339 and 457401.3.peg.4340

16. Nitrite reductase (NADP), EC 1.7.1.4
   5 H+ + 3 NADPH + Nitrite => 2 H2O + 3 NADP+ + Ammonium  (cytosol)
   Genes: 457401.3.peg.4339 and 457401.3.peg.4340

17. biomass536
   0.0078094 acyl carrier protein + 0.029088 Peptidoglycan polymer (n subunits) + 0.50006 L-alanine + 0.0078094 S-Adenosyl-L-methionine + 0.28827 L-argininium(1+) + 0.23468 L-asparagine + 0.23468 L-aspartate(1-) + 40.1701 ATP + 0.0078094 calcium(2+) + 0.0078094 Chloride + 0.0078094 CoA + 0.0078094 Co2+ + 0.029088 core oligosaccharide lipid A + 0.12988 CTP + 0.0078094 Cu2+ + 0.08898 L-cysteine + 0.011747 dATP + 0.011747 dCTP + 0.011747 dGTP + DNA replication + 0.011747 dTTP + 0.0078094 FAD + 0.0078094 Fe2+ + 0.0078094 Fe3+ + 0.25601 L-glutamine + 0.25601 L-glutamate(1-) + 0.5958 Glycine + 0.2091 GTP + 34.7965 H2O + 0.092623 L-histidine + 0.28255 L-isoleucine + 0.0078094 potassium + 0.43866 L-leucine + 0.33355 L-lysinium(1+) + 0.14934 L-methionine + 0.0078094 magnesium + 0.0078094 Mn2+ + 0.0078094 NAD+ + 0.0078094 NADP+ + 0.18056 L-phenylalanine + 0.21543 L-proline + Protein biosynthesis + 0.0078094 Pyridoxal 5-phosphate + 0.0078094 Riboflavin + RNA transcription + 0.2097 L-serine + 0.0078094 sulfate + 0.24665 L-threonine + 0.055157 L-tryptophan + 0.13425 L-tyrosine + 0.029088 Undecaprenyl diphosphate + 0.14027 UTP + 0.4116 L-valine + 0.0078094 Zinc => 0.029088 Peptidoglycan polymer (n-1 subunits) + 40 ADP + 0.0078094 apoprotein + Produced biomass + 40 H+ + 39.9922 phosphate + 0.6024 Diphosphate  (cytosol)

18. cytochrome oxidase bd (menaquinol-8: 2 protons)
   2 H+ [cytosol] + Menaquinol 8 [cytosol] + 0.5 O2 [cytosol] => H2O [cytosol] + 2 H+ [extracellular space] + Menaquinone 8 [cytosol]
   Genes: (457401.3.peg.1215 and 457401.3.peg.1216) or (457401.3.peg.1781 and 457401.3.peg.1782) or 457401.3.peg.1794 or (457401.3.peg.2234 and 457401.3.peg.2235 and 457401.3.peg.2236 and 457401.3.peg.2237)

19. Hydrogenase (menaquinone8: 2 protons)
   Hydrogen [cytosol] + 2 H+ [cytosol] + Menaquinone 8 [cytosol] => 2 H+ [extracellular space] + Menaquinol 8 [cytosol]
   Genes: (457401.3.peg.1221 and 457401.3.peg.1222) or (457401.3.peg.3190 and 457401.3.peg.3193)

20. Dimethyl sulfoxide reductase (Menaquinol 8)
   Dimethyl sulfoxide + Menaquinol 8 => Dimethyl sulfide + H2O + Menaquinone 8  (cytosol)
   Genes: 457401.3.peg.1303 and 457401.3.peg.1304 and 457401.3.peg.1305

21. NADH dehydrogenase (menaquinone-8 & 0 protons)
   H+ + Menaquinone 8 + NADH => Menaquinol 8 + NAD+  (cytosol)
   Genes: 457401.3.peg.1082

22. Selenate reductase (Menaquinol)
   Menaquinol 8 [cytosol] + selenate [extracellular space] => H2O [extracellular space] + Menaquinone 8 [cytosol] + selenite [extracellular space]
   Genes: ESBG_01103 and ESBG_01102 or ESBG_01101 and ESBG_01100

23. Trimethylamine N-oxide reductase menaquinol 8 (extracellular)
   H+ [extracellular space] + Menaquinol 8 [cytosol] + Trimethylamine N-oxide [extracellular space] <=> H2O [extracellular space] + Menaquinone 8 [cytosol] + trimethylamine [extracellular space]
   Genes: (457401.3.peg.1197 and 457401.3.peg.1198) or (457401.3.peg.177 and 457401.3.peg.178 and 457401.3.peg.179)

24. Trimethylamine N-oxide reductase demethylmenaquinol 8 (extracellular)
   2-Demethylmenaquinol 8 [cytosol] + H+ [extracellular space] + Trimethylamine N-oxide [extracellular space] <=> 2-Demethylmenaquinone 8 [cytosol] + H2O [extracellular space] + trimethylamine [extracellular space]
   Genes: (457401.3.peg.1197 and 457401.3.peg.1198) or (457401.3.peg.177 and 457401.3.peg.178 and 457401.3.peg.179)

25. Hydrogenase (Demethylmenaquinone-8: 2 protons), EC 1.18.99.1
   2-Demethylmenaquinone 8 + Hydrogen => 2-Demethylmenaquinol 8  (cytosol)
   Genes: (457401.3.peg.1221 and 457401.3.peg.1222) or (457401.3.peg.3190 and 457401.3.peg.3193)

26. Dimethyl sulfoxide reductase (Demethylmenaquinol 8)
   2-Demethylmenaquinol 8 + Dimethyl sulfoxide => 2-Demethylmenaquinone 8 + Dimethyl sulfide + H2O  (cytosol)
   Genes: 457401.3.peg.1303 and 457401.3.peg.1304 and 457401.3.peg.1305

27. NADH dehydrogenase (demethylmenaquinone-8 & 0 protons)
   2-Demethylmenaquinone 8 + H+ + NADH => 2-Demethylmenaquinol 8 + NAD+  (cytosol)
   Genes: 457401.3.peg.1082

28. Selenate reductase (2-demethylmenaquinone)
   2-Demethylmenaquinol 8 [cytosol] + selenate [extracellular space] => 2-Demethylmenaquinone 8 [cytosol] + H2O [extracellular space] + selenite [extracellular space]
   Genes: ESBG_01103 and ESBG_01102 or ESBG_01101 and ESBG_01100

29. Trimethylamine N-oxide reductase (demethylmenaquinol 8)
   2-Demethylmenaquinol 8 + H+ + Trimethylamine N-oxide => 2-Demethylmenaquinone 8 + H2O + trimethylamine  (cytosol)
   Genes: 457401.3.peg.1303 and 457401.3.peg.1304 and 457401.3.peg.1305

30. Trimethylamine N-oxide reductase (menaquinol 8)
   H+ + Menaquinol 8 + Trimethylamine N-oxide => H2O + Menaquinone 8 + trimethylamine  (cytosol)
   Genes: 457401.3.peg.1303 and 457401.3.peg.1304 and 457401.3.peg.1305